One subsystem of SRR9206259.asm1 (Gibbons-Lab/2021_microbiome_course_data), a genome-scale metabolic model of an organism or community that the file does not name: 3 reactions and 3 genes.
The model file names no subsystems; reactions are grouped by the subsystem or pathway that their identifiers have in BiGG, VMH, KEGG or MetaCyc, so a group may be only a fragment of its pathway.

reaction | equation | compartment | EC | gene rule | PMID
Myo-inositol 1-phosphatase | H2O + 1D-myo-Inositol 1-phosphate → Myo-Inositol + Phosphate | cytosol | - | k141_29_34 | -
UDP-N-acetylglucosamine 1-carboxyvinyltransferase | Phosphoenolpyruvate + UDP-N-acetyl-D-glucosamine → Phosphate + UDP-N-acetyl-3-O-(1-carboxyvinyl)-D-glucosamine | cytosol | - | k141_64_99 | -
UDP-N-acetylglucosamine-N-acetylmuramyl-(pentapeptide)pyrophosphoryl-undecaprenol N-acetylglucosamine transferase | Undecaprenyl-diphospho-N-acetylmuramoyl-L-alanyl-gamma-D-glutamyl-L-lysyl-D-alanyl-D-alanine + UDP-N-acetyl-D-glucosamine ⇌ Undecaprenyl-diphospho-N-acetylmuramoyl-(N-acetylglucosamine)-L-alanyl-gamma-D-glutamyl-L-lysyl-D-alanyl-D-alanine + UDP + H+ | cytosol | - | k141_56_28 | -

Genes: k141_29_34, k141_64_99, k141_56_28

Subsystem: Cell Wall/Membrane/Envelope Metabolism